Glycerolipid metabolism in Polynucleobacter necessarius subsp. necessarius (strain STIR1)
Subsystem of Path2Models BMID000000140517, a genome-scale metabolic model of Polynucleobacter necessarius subsp. necessarius (strain STIR1). It holds 2 reactions and 3 genes.
The model assigns no subsystems; reactions are grouped by the KEGG pathway of their KEGG reaction, so a group may be only a fragment of its pathway. Arrows are two-way because the pipeline did not curate directions.

1. acyl-CoA:1-acyl-sn-glycerol-3-phosphate 2-O-acyltransferase, EC 2.3.1.51
   a 1,2-diacylglycerol-3-phosphate + CoA ⇌ 1-acyl-sn-glycerol 3-phosphate + acyl-CoA  (intracellular)
   Genes: Pnec_1570

2. acyl-CoA:sn-glycerol-3-phosphate 1-O-acyltransferase, EC 2.3.1.15
   CoA + 1-acyl-sn-glycerol 3-phosphate ⇌ acyl-CoA + sn-glycerol 3-phosphate(2-)  (intracellular)
   Genes: Pnec_0320 or Pnec_0404

Genes: Pnec_1570, Pnec_0320, Pnec_0404